blankName (saracardoso/Metabolic_Models): Metabolism of other amino acids
Organism: Homo sapiens
12 reactions and 9 genes.

1. MAR07128, EC 2.7.7.4
   ATP + H+ + selenate → adenylylselenate + PPi  (cytosol)
   Genes: PAPSS1 or PAPSS2 Closed in the default model.

2. MAR07129, EC 2.7.1.25
   adenylylselenate + ATP → 3-phosphoadenylylselenate + ADP + H+  (cytosol)
   Genes: PAPSS1 or PAPSS2 Closed in the default model.

3. MAR07130
   3-phosphoadenylylselenate + NADPH → H+ + NADP+ + PAP + selenite  (cytosol) Closed in the default model.

4. MAR07131, EC 1.8.1.9
   4 H+ + 3 NADPH + selenite → 3 H2O + 3 NADP+ + selenide  (cytosol)
   Genes: TXNRD2 or TXNRD3 or TXNRD1 Closed in the default model.

5. MAR07133, EC 4.4.1.16
   alanine + H+ + pyridoxal-phosphate + selenide → pyridoxine-phosphate + selenocysteine  (cytosol)
   Genes: SCLY Closed in the default model.

6. MAR07137, EC 4.4.1.1
   H2O + selenomethionine ⇌ 2-oxobutyrate + H+ + methaneselenol + NH3  (cytosol)
   Genes: CTH

7. MAR07140, EC 2.1.1.9
   H+ + SAH + se-methyl-L-selenocysteine → SAM + selenocysteine  (cytosol) Closed in the default model.

8. MAR07141, EC 4.4.1.16
   H2O + se-methyl-L-selenocysteine → H+ + methaneselenol + NH3 + pyruvate  (cytosol)
   Genes: SCLY Closed in the default model.

9. MAR07647, EC 1.4.3.3
   D-alanine + H2O + O2 → H+ + H2O2 + NH3 + pyruvate  (peroxisome)
   Genes: DAO Closed in the default model.

10. MAR08689, EC 1.4.3.3
   D-arginine + H2O + O2 → 5-guanidino-2-oxopentanoate + H+ + H2O2 + NH3  (peroxisome)
   Genes: DAO

11. MAR08690, EC 1.4.3.3
   D-ornithine + H2O + O2 → 5-amino-2-oxopentanoic acid + H+ + H2O2 + NH3  (peroxisome)
   Genes: DAO

12. MAR13083
   H+ + hypotaurine + NADH + O2 → H2O + NAD+ + taurine  (cytosol)
   Genes: FMO1
   Evidence: PMID 32156684